One subsystem of SRR9275346.asm1 (Gibbons-Lab/2021_microbiome_course_data), a genome-scale metabolic model of an organism or community that the file does not name: 3 reactions.
The model file names no subsystems; reactions are grouped by the subsystem or pathway that their identifiers have in BiGG, VMH, KEGG or MetaCyc, so a group may be only a fragment of its pathway.

1. Benzoylsuccinyl-CoA thiolase
   CoA + 4 H+ + O-Succinylbenzoyl-CoA <=> Benzoyl-CoA + Succinyl-CoA  (cytosol)

2. Succinyl:benzoate CoA transferase
   Benzoate + 4 H+ + Succinyl-CoA <=> Benzoyl-CoA + Succinate  (cytosol)

3. Benzaldehyde dehydrogenase, EC 1.2.1.28, 1.2.1.29
   Benzaldehyde + H2O + NAD+ <=> Benzoate + 2 H+ + NADH  (cytosol)

Subsystem: Aromatic Compound degradation